Model Exported from COBRA Toolbox (emilpaulitz/PCM): Water-water cycle (part 141 of 206)
Organism: an organism or community that the file does not name
4779 reactions and 70 genes.

3254. photosystem II (PSII_h_EXP_3868), EC 1.10.3.9
   2 H2O, water [chloroplast] + 4 H+, proton [chloroplast] + 4 Photon [chloroplast] + 2 Plastoquinone-9 [chloroplast] + 0.00847227 prot_G00024 [chloroplast] + 0.00585607 prot_G00137 [chloroplast] + 0.00852701 prot_G00232 [chloroplast] + 0.0043989 prot_G00284 [chloroplast] + 0.00411388 prot_G00503 [chloroplast] + 0.00354605 prot_G00579 [chloroplast] + 0.0105973 prot_G00800 [chloroplast] + 0.00334461 prot_G00816 [chloroplast] + 0.00747528 prot_G01199 [chloroplast] + 0.0106965 prot_G01588 [chloroplast] + 0.0266649 prot_G01696 [chloroplast] + 0.0170967 prot_G01717 [chloroplast] + 0.0033811 prot_G01765 [chloroplast] + 0.0144323 prot_P56761 [chloroplast] + 0.00342562 prot_P56779 [chloroplast] + 0.00150243 prot_P56781 [chloroplast] + 0.0025454 prot_P56782 [chloroplast] + 0.00239724 prot_P56790 [chloroplast] + 0.00163125 prot_P60129 [chloroplast] + 0.00139477 prot_P61839 [chloroplast] + 0.00161446 prot_P62095 [chloroplast] + 0.00152104 prot_P62100 [chloroplast] + 0.00138054 prot_P62109 [chloroplast] + 0.00172321 prot_P62113 [chloroplast] -> O2, oxygen [chloroplast] + 4 H+, proton [thylakoidLumen] + 2 Plastoquinol-9 [chloroplast]
   Genes: ATTanz_1_CG10360 and ATTanz_1_CG10590 and ATTanz_1_CG11150 and ATTanz_1_CG11360 and ATTanz_1_1G15490 and ATTanz_1_1G42390 and ATTanz_1_1G59910 and ATTanz_1_1G70640 and ATTanz_1_2G14190 and ATTanz_1_2G29960 and ATTanz_1_3G30260 and ATTanz_1_3G46540 and ATTanz_1_4G14150 and AtCg00070 and AtCg00080 and AtCg00220 and AtCg00270 and AtCg00300 and AtCg00550 and AtCg00560 and AtCg00570 and AtCg00580 and AtCg00690 and AtCg00700

3255. photosystem II (PSII_h_EXP_3869), EC 1.10.3.9
   2 H2O, water [chloroplast] + 4 H+, proton [chloroplast] + 4 Photon [chloroplast] + 2 Plastoquinone-9 [chloroplast] + 0.00847227 prot_G00024 [chloroplast] + 0.00585607 prot_G00137 [chloroplast] + 0.00852701 prot_G00232 [chloroplast] + 0.0043989 prot_G00284 [chloroplast] + 0.00411388 prot_G00503 [chloroplast] + 0.00354605 prot_G00579 [chloroplast] + 0.0105973 prot_G00800 [chloroplast] + 0.00334461 prot_G00816 [chloroplast] + 0.00747528 prot_G01199 [chloroplast] + 0.0106965 prot_G01588 [chloroplast] + 0.0170967 prot_G01601 [chloroplast] + 0.0266649 prot_G01619 [chloroplast] + 0.0033811 prot_G01684 [chloroplast] + 0.0144323 prot_P56761 [chloroplast] + 0.00342562 prot_P56779 [chloroplast] + 0.00150243 prot_P56781 [chloroplast] + 0.0025454 prot_P56782 [chloroplast] + 0.00239724 prot_P56790 [chloroplast] + 0.00163125 prot_P60129 [chloroplast] + 0.00139477 prot_P61839 [chloroplast] + 0.00161446 prot_P62095 [chloroplast] + 0.00152104 prot_P62100 [chloroplast] + 0.00138054 prot_P62109 [chloroplast] + 0.00172321 prot_P62113 [chloroplast] -> O2, oxygen [chloroplast] + 4 H+, proton [thylakoidLumen] + 2 Plastoquinol-9 [chloroplast]
   Genes: ATTanz_1_CG10360 and ATTanz_1_CG10500 and ATTanz_1_CG11030 and ATTanz_1_CG11570 and ATTanz_1_1G15490 and ATTanz_1_1G42390 and ATTanz_1_1G59910 and ATTanz_1_1G70640 and ATTanz_1_2G14190 and ATTanz_1_2G29960 and ATTanz_1_3G30260 and ATTanz_1_3G46540 and ATTanz_1_4G14150 and AtCg00070 and AtCg00080 and AtCg00220 and AtCg00270 and AtCg00300 and AtCg00550 and AtCg00560 and AtCg00570 and AtCg00580 and AtCg00690 and AtCg00700

3256. photosystem II (PSII_h_EXP_387), EC 1.10.3.9
   2 H2O, water [chloroplast] + 4 H+, proton [chloroplast] + 4 Photon [chloroplast] + 2 Plastoquinone-9 [chloroplast] + 0.00847227 prot_G00024 [chloroplast] + 0.00585607 prot_G00137 [chloroplast] + 0.00852701 prot_G00232 [chloroplast] + 0.0043989 prot_G00284 [chloroplast] + 0.00411388 prot_G00503 [chloroplast] + 0.00354605 prot_G00579 [chloroplast] + 0.00334461 prot_G00816 [chloroplast] + 0.00721216 prot_G01079 [chloroplast] + 0.0106338 prot_G01365 [chloroplast] + 0.0106965 prot_G01588 [chloroplast] + 0.0170967 prot_G01673 [chloroplast] + 0.0033811 prot_G01765 [chloroplast] + 0.014829 prot_G01779 [chloroplast] + 0.0144323 prot_P56761 [chloroplast] + 0.00342562 prot_P56779 [chloroplast] + 0.00150243 prot_P56781 [chloroplast] + 0.0025454 prot_P56782 [chloroplast] + 0.00239724 prot_P56790 [chloroplast] + 0.00163125 prot_P60129 [chloroplast] + 0.00139477 prot_P61839 [chloroplast] + 0.00161446 prot_P62095 [chloroplast] + 0.00152104 prot_P62100 [chloroplast] + 0.00138054 prot_P62109 [chloroplast] + 0.00172321 prot_P62113 [chloroplast] -> O2, oxygen [chloroplast] + 4 H+, proton [thylakoidLumen] + 2 Plastoquinol-9 [chloroplast]
   Genes: ATTanz_1_CG10360 and ATTanz_1_CG10430 and ATTanz_1_CG11250 and ATTanz_1_CG11360 and ATTanz_1_1G15490 and ATTanz_1_1G42390 and ATTanz_1_1G59910 and ATTanz_1_1G70640 and ATTanz_1_2G14190 and ATTanz_1_2G29960 and ATTanz_1_3G30260 and ATTanz_1_4G28350 and ATTanz_1_5G66040 and AtCg00070 and AtCg00080 and AtCg00220 and AtCg00270 and AtCg00300 and AtCg00550 and AtCg00560 and AtCg00570 and AtCg00580 and AtCg00690 and AtCg00700

3257. photosystem II (PSII_h_EXP_3870), EC 1.10.3.9
   2 H2O, water [chloroplast] + 4 H+, proton [chloroplast] + 4 Photon [chloroplast] + 2 Plastoquinone-9 [chloroplast] + 0.00847227 prot_G00024 [chloroplast] + 0.00585607 prot_G00137 [chloroplast] + 0.00852701 prot_G00232 [chloroplast] + 0.0043989 prot_G00284 [chloroplast] + 0.00411388 prot_G00503 [chloroplast] + 0.00354605 prot_G00579 [chloroplast] + 0.0105973 prot_G00800 [chloroplast] + 0.00334461 prot_G00816 [chloroplast] + 0.00747528 prot_G01199 [chloroplast] + 0.0118793 prot_G01575 [chloroplast] + 0.0266649 prot_G01698 [chloroplast] + 0.0170967 prot_G01731 [chloroplast] + 0.0033811 prot_G01765 [chloroplast] + 0.0144323 prot_P56761 [chloroplast] + 0.00342562 prot_P56779 [chloroplast] + 0.00150243 prot_P56781 [chloroplast] + 0.0025454 prot_P56782 [chloroplast] + 0.00239724 prot_P56790 [chloroplast] + 0.00163125 prot_P60129 [chloroplast] + 0.00139477 prot_P61839 [chloroplast] + 0.00161446 prot_P62095 [chloroplast] + 0.00152104 prot_P62100 [chloroplast] + 0.00138054 prot_P62109 [chloroplast] + 0.00172321 prot_P62113 [chloroplast] -> O2, oxygen [chloroplast] + 4 H+, proton [thylakoidLumen] + 2 Plastoquinol-9 [chloroplast]
   Genes: ATTanz_1_CG10110 and ATTanz_1_CG10540 and ATTanz_1_CG11360 and ATTanz_1_CG11450 and ATTanz_1_1G15490 and ATTanz_1_1G42390 and ATTanz_1_1G59910 and ATTanz_1_1G70640 and ATTanz_1_2G14190 and ATTanz_1_2G29960 and ATTanz_1_3G30260 and ATTanz_1_3G46540 and ATTanz_1_4G14150 and AtCg00070 and AtCg00080 and AtCg00220 and AtCg00270 and AtCg00300 and AtCg00550 and AtCg00560 and AtCg00570 and AtCg00580 and AtCg00690 and AtCg00700

3258. photosystem II (PSII_h_EXP_3871), EC 1.10.3.9
   2 H2O, water [chloroplast] + 4 H+, proton [chloroplast] + 4 Photon [chloroplast] + 2 Plastoquinone-9 [chloroplast] + 0.00847227 prot_G00024 [chloroplast] + 0.00585607 prot_G00137 [chloroplast] + 0.00852701 prot_G00232 [chloroplast] + 0.0043989 prot_G00284 [chloroplast] + 0.00411388 prot_G00503 [chloroplast] + 0.00354605 prot_G00579 [chloroplast] + 0.0105973 prot_G00800 [chloroplast] + 0.00334461 prot_G00816 [chloroplast] + 0.00747528 prot_G01199 [chloroplast] + 0.0118793 prot_G01575 [chloroplast] + 0.0266649 prot_G01698 [chloroplast] + 0.0033811 prot_G01722 [chloroplast] + 0.0167511 prot_G01767 [chloroplast] + 0.0144323 prot_P56761 [chloroplast] + 0.00342562 prot_P56779 [chloroplast] + 0.00150243 prot_P56781 [chloroplast] + 0.0025454 prot_P56782 [chloroplast] + 0.00239724 prot_P56790 [chloroplast] + 0.00163125 prot_P60129 [chloroplast] + 0.00139477 prot_P61839 [chloroplast] + 0.00161446 prot_P62095 [chloroplast] + 0.00152104 prot_P62100 [chloroplast] + 0.00138054 prot_P62109 [chloroplast] + 0.00172321 prot_P62113 [chloroplast] -> O2, oxygen [chloroplast] + 4 H+, proton [thylakoidLumen] + 2 Plastoquinol-9 [chloroplast]
   Genes: ATTanz_1_CG10110 and ATTanz_1_CG10540 and ATTanz_1_CG11350 and ATTanz_1_CG11460 and ATTanz_1_1G15490 and ATTanz_1_1G42390 and ATTanz_1_1G59910 and ATTanz_1_1G70640 and ATTanz_1_2G14190 and ATTanz_1_2G29960 and ATTanz_1_3G30260 and ATTanz_1_3G46540 and ATTanz_1_4G14150 and AtCg00070 and AtCg00080 and AtCg00220 and AtCg00270 and AtCg00300 and AtCg00550 and AtCg00560 and AtCg00570 and AtCg00580 and AtCg00690 and AtCg00700

3259. photosystem II (PSII_h_EXP_3872), EC 1.10.3.9
   2 H2O, water [chloroplast] + 4 H+, proton [chloroplast] + 4 Photon [chloroplast] + 2 Plastoquinone-9 [chloroplast] + 0.00847227 prot_G00024 [chloroplast] + 0.00585607 prot_G00137 [chloroplast] + 0.00852701 prot_G00232 [chloroplast] + 0.0043989 prot_G00284 [chloroplast] + 0.00411388 prot_G00503 [chloroplast] + 0.00354605 prot_G00579 [chloroplast] + 0.0105973 prot_G00800 [chloroplast] + 0.00334461 prot_G00816 [chloroplast] + 0.00747528 prot_G01199 [chloroplast] + 0.0118793 prot_G01575 [chloroplast] + 0.0033811 prot_G01684 [chloroplast] + 0.0167511 prot_G01767 [chloroplast] + 0.014829 prot_G01779 [chloroplast] + 0.0144323 prot_P56761 [chloroplast] + 0.00342562 prot_P56779 [chloroplast] + 0.00150243 prot_P56781 [chloroplast] + 0.0025454 prot_P56782 [chloroplast] + 0.00239724 prot_P56790 [chloroplast] + 0.00163125 prot_P60129 [chloroplast] + 0.00139477 prot_P61839 [chloroplast] + 0.00161446 prot_P62095 [chloroplast] + 0.00152104 prot_P62100 [chloroplast] + 0.00138054 prot_P62109 [chloroplast] + 0.00172321 prot_P62113 [chloroplast] -> O2, oxygen [chloroplast] + 4 H+, proton [thylakoidLumen] + 2 Plastoquinol-9 [chloroplast]
   Genes: ATTanz_1_CG10110 and ATTanz_1_CG10430 and ATTanz_1_CG11350 and ATTanz_1_CG11570 and ATTanz_1_1G15490 and ATTanz_1_1G42390 and ATTanz_1_1G59910 and ATTanz_1_1G70640 and ATTanz_1_2G14190 and ATTanz_1_2G29960 and ATTanz_1_3G30260 and ATTanz_1_3G46540 and ATTanz_1_4G14150 and AtCg00070 and AtCg00080 and AtCg00220 and AtCg00270 and AtCg00300 and AtCg00550 and AtCg00560 and AtCg00570 and AtCg00580 and AtCg00690 and AtCg00700

3260. photosystem II (PSII_h_EXP_3873), EC 1.10.3.9
   2 H2O, water [chloroplast] + 4 H+, proton [chloroplast] + 4 Photon [chloroplast] + 2 Plastoquinone-9 [chloroplast] + 0.00847227 prot_G00024 [chloroplast] + 0.00585607 prot_G00137 [chloroplast] + 0.00852701 prot_G00232 [chloroplast] + 0.0043989 prot_G00284 [chloroplast] + 0.00411388 prot_G00503 [chloroplast] + 0.00354605 prot_G00579 [chloroplast] + 0.0105973 prot_G00800 [chloroplast] + 0.00334461 prot_G00816 [chloroplast] + 0.00747528 prot_G01199 [chloroplast] + 0.0266649 prot_G01619 [chloroplast] + 0.0033811 prot_G01684 [chloroplast] + 0.0118793 prot_G01726 [chloroplast] + 0.0167511 prot_G01767 [chloroplast] + 0.0144323 prot_P56761 [chloroplast] + 0.00342562 prot_P56779 [chloroplast] + 0.00150243 prot_P56781 [chloroplast] + 0.0025454 prot_P56782 [chloroplast] + 0.00239724 prot_P56790 [chloroplast] + 0.00163125 prot_P60129 [chloroplast] + 0.00139477 prot_P61839 [chloroplast] + 0.00161446 prot_P62095 [chloroplast] + 0.00152104 prot_P62100 [chloroplast] + 0.00138054 prot_P62109 [chloroplast] + 0.00172321 prot_P62113 [chloroplast] -> O2, oxygen [chloroplast] + 4 H+, proton [thylakoidLumen] + 2 Plastoquinol-9 [chloroplast]
   Genes: ATTanz_1_CG10040 and ATTanz_1_CG10500 and ATTanz_1_CG11350 and ATTanz_1_CG11570 and ATTanz_1_1G15490 and ATTanz_1_1G42390 and ATTanz_1_1G59910 and ATTanz_1_1G70640 and ATTanz_1_2G14190 and ATTanz_1_2G29960 and ATTanz_1_3G30260 and ATTanz_1_3G46540 and ATTanz_1_4G14150 and AtCg00070 and AtCg00080 and AtCg00220 and AtCg00270 and AtCg00300 and AtCg00550 and AtCg00560 and AtCg00570 and AtCg00580 and AtCg00690 and AtCg00700

3261. photosystem II (PSII_h_EXP_3874), EC 1.10.3.9
   2 H2O, water [chloroplast] + 4 H+, proton [chloroplast] + 4 Photon [chloroplast] + 2 Plastoquinone-9 [chloroplast] + 0.00847227 prot_G00024 [chloroplast] + 0.00585607 prot_G00137 [chloroplast] + 0.00852701 prot_G00232 [chloroplast] + 0.0043989 prot_G00284 [chloroplast] + 0.00411388 prot_G00503 [chloroplast] + 0.00354605 prot_G00579 [chloroplast] + 0.0105973 prot_G00800 [chloroplast] + 0.00334461 prot_G00816 [chloroplast] + 0.00747528 prot_G01199 [chloroplast] + 0.0106965 prot_G01588 [chloroplast] + 0.0170967 prot_G01639 [chloroplast] + 0.0033811 prot_G01684 [chloroplast] + 0.0266649 prot_G01696 [chloroplast] + 0.0144323 prot_P56761 [chloroplast] + 0.00342562 prot_P56779 [chloroplast] + 0.00150243 prot_P56781 [chloroplast] + 0.0025454 prot_P56782 [chloroplast] + 0.00239724 prot_P56790 [chloroplast] + 0.00163125 prot_P60129 [chloroplast] + 0.00139477 prot_P61839 [chloroplast] + 0.00161446 prot_P62095 [chloroplast] + 0.00152104 prot_P62100 [chloroplast] + 0.00138054 prot_P62109 [chloroplast] + 0.00172321 prot_P62113 [chloroplast] -> O2, oxygen [chloroplast] + 4 H+, proton [thylakoidLumen] + 2 Plastoquinol-9 [chloroplast]
   Genes: ATTanz_1_CG10360 and ATTanz_1_CG10590 and ATTanz_1_CG10930 and ATTanz_1_CG11570 and ATTanz_1_1G15490 and ATTanz_1_1G42390 and ATTanz_1_1G59910 and ATTanz_1_1G70640 and ATTanz_1_2G14190 and ATTanz_1_2G29960 and ATTanz_1_3G30260 and ATTanz_1_3G46540 and ATTanz_1_4G14150 and AtCg00070 and AtCg00080 and AtCg00220 and AtCg00270 and AtCg00300 and AtCg00550 and AtCg00560 and AtCg00570 and AtCg00580 and AtCg00690 and AtCg00700

3262. photosystem II (PSII_h_EXP_3875), EC 1.10.3.9
   2 H2O, water [chloroplast] + 4 H+, proton [chloroplast] + 4 Photon [chloroplast] + 2 Plastoquinone-9 [chloroplast] + 0.00847227 prot_G00024 [chloroplast] + 0.00585607 prot_G00137 [chloroplast] + 0.00852701 prot_G00232 [chloroplast] + 0.0043989 prot_G00284 [chloroplast] + 0.00411388 prot_G00503 [chloroplast] + 0.00354605 prot_G00579 [chloroplast] + 0.0105973 prot_G00800 [chloroplast] + 0.00334461 prot_G00816 [chloroplast] + 0.00747528 prot_G01199 [chloroplast] + 0.0118793 prot_G01589 [chloroplast] + 0.0033811 prot_G01664 [chloroplast] + 0.0266649 prot_G01698 [chloroplast] + 0.0167511 prot_G01767 [chloroplast] + 0.0144323 prot_P56761 [chloroplast] + 0.00342562 prot_P56779 [chloroplast] + 0.00150243 prot_P56781 [chloroplast] + 0.0025454 prot_P56782 [chloroplast] + 0.00239724 prot_P56790 [chloroplast] + 0.00163125 prot_P60129 [chloroplast] + 0.00139477 prot_P61839 [chloroplast] + 0.00161446 prot_P62095 [chloroplast] + 0.00152104 prot_P62100 [chloroplast] + 0.00138054 prot_P62109 [chloroplast] + 0.00172321 prot_P62113 [chloroplast] -> O2, oxygen [chloroplast] + 4 H+, proton [thylakoidLumen] + 2 Plastoquinol-9 [chloroplast]
   Genes: ATTanz_1_CG10300 and ATTanz_1_CG10540 and ATTanz_1_CG11260 and ATTanz_1_CG11350 and ATTanz_1_1G15490 and ATTanz_1_1G42390 and ATTanz_1_1G59910 and ATTanz_1_1G70640 and ATTanz_1_2G14190 and ATTanz_1_2G29960 and ATTanz_1_3G30260 and ATTanz_1_3G46540 and ATTanz_1_4G14150 and AtCg00070 and AtCg00080 and AtCg00220 and AtCg00270 and AtCg00300 and AtCg00550 and AtCg00560 and AtCg00570 and AtCg00580 and AtCg00690 and AtCg00700

3263. photosystem II (PSII_h_EXP_3876), EC 1.10.3.9
   2 H2O, water [chloroplast] + 4 H+, proton [chloroplast] + 4 Photon [chloroplast] + 2 Plastoquinone-9 [chloroplast] + 0.00847227 prot_G00024 [chloroplast] + 0.00585607 prot_G00137 [chloroplast] + 0.00852701 prot_G00232 [chloroplast] + 0.0043989 prot_G00284 [chloroplast] + 0.00411388 prot_G00503 [chloroplast] + 0.00354605 prot_G00579 [chloroplast] + 0.0105973 prot_G00800 [chloroplast] + 0.00334461 prot_G00816 [chloroplast] + 0.00747528 prot_G01199 [chloroplast] + 0.0118793 prot_G01589 [chloroplast] + 0.0170967 prot_G01673 [chloroplast] + 0.0266649 prot_G01698 [chloroplast] + 0.0033811 prot_G01765 [chloroplast] + 0.0144323 prot_P56761 [chloroplast] + 0.00342562 prot_P56779 [chloroplast] + 0.00150243 prot_P56781 [chloroplast] + 0.0025454 prot_P56782 [chloroplast] + 0.00239724 prot_P56790 [chloroplast] + 0.00163125 prot_P60129 [chloroplast] + 0.00139477 prot_P61839 [chloroplast] + 0.00161446 prot_P62095 [chloroplast] + 0.00152104 prot_P62100 [chloroplast] + 0.00138054 prot_P62109 [chloroplast] + 0.00172321 prot_P62113 [chloroplast] -> O2, oxygen [chloroplast] + 4 H+, proton [thylakoidLumen] + 2 Plastoquinol-9 [chloroplast]
   Genes: ATTanz_1_CG10300 and ATTanz_1_CG10540 and ATTanz_1_CG11250 and ATTanz_1_CG11360 and ATTanz_1_1G15490 and ATTanz_1_1G42390 and ATTanz_1_1G59910 and ATTanz_1_1G70640 and ATTanz_1_2G14190 and ATTanz_1_2G29960 and ATTanz_1_3G30260 and ATTanz_1_3G46540 and ATTanz_1_4G14150 and AtCg00070 and AtCg00080 and AtCg00220 and AtCg00270 and AtCg00300 and AtCg00550 and AtCg00560 and AtCg00570 and AtCg00580 and AtCg00690 and AtCg00700

3264. photosystem II (PSII_h_EXP_3877), EC 1.10.3.9
   2 H2O, water [chloroplast] + 4 H+, proton [chloroplast] + 4 Photon [chloroplast] + 2 Plastoquinone-9 [chloroplast] + 0.00847227 prot_G00024 [chloroplast] + 0.00585607 prot_G00137 [chloroplast] + 0.00852701 prot_G00232 [chloroplast] + 0.0043989 prot_G00284 [chloroplast] + 0.00411388 prot_G00503 [chloroplast] + 0.00354605 prot_G00579 [chloroplast] + 0.0105973 prot_G00800 [chloroplast] + 0.00334461 prot_G00816 [chloroplast] + 0.00747528 prot_G01199 [chloroplast] + 0.0118793 prot_G01589 [chloroplast] + 0.0266649 prot_G01698 [chloroplast] + 0.0170967 prot_G01731 [chloroplast] + 0.0033811 prot_G01740 [chloroplast] + 0.0144323 prot_P56761 [chloroplast] + 0.00342562 prot_P56779 [chloroplast] + 0.00150243 prot_P56781 [chloroplast] + 0.0025454 prot_P56782 [chloroplast] + 0.00239724 prot_P56790 [chloroplast] + 0.00163125 prot_P60129 [chloroplast] + 0.00139477 prot_P61839 [chloroplast] + 0.00161446 prot_P62095 [chloroplast] + 0.00152104 prot_P62100 [chloroplast] + 0.00138054 prot_P62109 [chloroplast] + 0.00172321 prot_P62113 [chloroplast] -> O2, oxygen [chloroplast] + 4 H+, proton [thylakoidLumen] + 2 Plastoquinol-9 [chloroplast]
   Genes: ATTanz_1_CG10300 and ATTanz_1_CG10540 and ATTanz_1_CG11160 and ATTanz_1_CG11450 and ATTanz_1_1G15490 and ATTanz_1_1G42390 and ATTanz_1_1G59910 and ATTanz_1_1G70640 and ATTanz_1_2G14190 and ATTanz_1_2G29960 and ATTanz_1_3G30260 and ATTanz_1_3G46540 and ATTanz_1_4G14150 and AtCg00070 and AtCg00080 and AtCg00220 and AtCg00270 and AtCg00300 and AtCg00550 and AtCg00560 and AtCg00570 and AtCg00580 and AtCg00690 and AtCg00700

3265. photosystem II (PSII_h_EXP_3878), EC 1.10.3.9
   2 H2O, water [chloroplast] + 4 H+, proton [chloroplast] + 4 Photon [chloroplast] + 2 Plastoquinone-9 [chloroplast] + 0.00847227 prot_G00024 [chloroplast] + 0.00585607 prot_G00137 [chloroplast] + 0.00852701 prot_G00232 [chloroplast] + 0.0043989 prot_G00284 [chloroplast] + 0.00411388 prot_G00503 [chloroplast] + 0.00354605 prot_G00579 [chloroplast] + 0.0105973 prot_G00800 [chloroplast] + 0.00334461 prot_G00816 [chloroplast] + 0.00747528 prot_G01199 [chloroplast] + 0.0118793 prot_G01589 [chloroplast] + 0.0266649 prot_G01698 [chloroplast] + 0.0170967 prot_G01717 [chloroplast] + 0.0033811 prot_G01722 [chloroplast] + 0.0144323 prot_P56761 [chloroplast] + 0.00342562 prot_P56779 [chloroplast] + 0.00150243 prot_P56781 [chloroplast] + 0.0025454 prot_P56782 [chloroplast] + 0.00239724 prot_P56790 [chloroplast] + 0.00163125 prot_P60129 [chloroplast] + 0.00139477 prot_P61839 [chloroplast] + 0.00161446 prot_P62095 [chloroplast] + 0.00152104 prot_P62100 [chloroplast] + 0.00138054 prot_P62109 [chloroplast] + 0.00172321 prot_P62113 [chloroplast] -> O2, oxygen [chloroplast] + 4 H+, proton [thylakoidLumen] + 2 Plastoquinol-9 [chloroplast]
   Genes: ATTanz_1_CG10300 and ATTanz_1_CG10540 and ATTanz_1_CG11150 and ATTanz_1_CG11460 and ATTanz_1_1G15490 and ATTanz_1_1G42390 and ATTanz_1_1G59910 and ATTanz_1_1G70640 and ATTanz_1_2G14190 and ATTanz_1_2G29960 and ATTanz_1_3G30260 and ATTanz_1_3G46540 and ATTanz_1_4G14150 and AtCg00070 and AtCg00080 and AtCg00220 and AtCg00270 and AtCg00300 and AtCg00550 and AtCg00560 and AtCg00570 and AtCg00580 and AtCg00690 and AtCg00700

3266. photosystem II (PSII_h_EXP_3879), EC 1.10.3.9
   2 H2O, water [chloroplast] + 4 H+, proton [chloroplast] + 4 Photon [chloroplast] + 2 Plastoquinone-9 [chloroplast] + 0.00847227 prot_G00024 [chloroplast] + 0.00585607 prot_G00137 [chloroplast] + 0.00852701 prot_G00232 [chloroplast] + 0.0043989 prot_G00284 [chloroplast] + 0.00411388 prot_G00503 [chloroplast] + 0.00354605 prot_G00579 [chloroplast] + 0.0105973 prot_G00800 [chloroplast] + 0.00334461 prot_G00816 [chloroplast] + 0.00747528 prot_G01199 [chloroplast] + 0.0118793 prot_G01589 [chloroplast] + 0.0033811 prot_G01684 [chloroplast] + 0.0170967 prot_G01717 [chloroplast] + 0.014829 prot_G01779 [chloroplast] + 0.0144323 prot_P56761 [chloroplast] + 0.00342562 prot_P56779 [chloroplast] + 0.00150243 prot_P56781 [chloroplast] + 0.0025454 prot_P56782 [chloroplast] + 0.00239724 prot_P56790 [chloroplast] + 0.00163125 prot_P60129 [chloroplast] + 0.00139477 prot_P61839 [chloroplast] + 0.00161446 prot_P62095 [chloroplast] + 0.00152104 prot_P62100 [chloroplast] + 0.00138054 prot_P62109 [chloroplast] + 0.00172321 prot_P62113 [chloroplast] -> O2, oxygen [chloroplast] + 4 H+, proton [thylakoidLumen] + 2 Plastoquinol-9 [chloroplast]
   Genes: ATTanz_1_CG10300 and ATTanz_1_CG10430 and ATTanz_1_CG11150 and ATTanz_1_CG11570 and ATTanz_1_1G15490 and ATTanz_1_1G42390 and ATTanz_1_1G59910 and ATTanz_1_1G70640 and ATTanz_1_2G14190 and ATTanz_1_2G29960 and ATTanz_1_3G30260 and ATTanz_1_3G46540 and ATTanz_1_4G14150 and AtCg00070 and AtCg00080 and AtCg00220 and AtCg00270 and AtCg00300 and AtCg00550 and AtCg00560 and AtCg00570 and AtCg00580 and AtCg00690 and AtCg00700

3267. photosystem II (PSII_h_EXP_388), EC 1.10.3.9
   2 H2O, water [chloroplast] + 4 H+, proton [chloroplast] + 4 Photon [chloroplast] + 2 Plastoquinone-9 [chloroplast] + 0.00847227 prot_G00024 [chloroplast] + 0.00585607 prot_G00137 [chloroplast] + 0.00852701 prot_G00232 [chloroplast] + 0.0043989 prot_G00284 [chloroplast] + 0.00411388 prot_G00503 [chloroplast] + 0.00354605 prot_G00579 [chloroplast] + 0.00334461 prot_G00816 [chloroplast] + 0.00721216 prot_G01079 [chloroplast] + 0.0106338 prot_G01365 [chloroplast] + 0.0106965 prot_G01588 [chloroplast] + 0.0170967 prot_G01731 [chloroplast] + 0.0033811 prot_G01740 [chloroplast] + 0.014829 prot_G01779 [chloroplast] + 0.0144323 prot_P56761 [chloroplast] + 0.00342562 prot_P56779 [chloroplast] + 0.00150243 prot_P56781 [chloroplast] + 0.0025454 prot_P56782 [chloroplast] + 0.00239724 prot_P56790 [chloroplast] + 0.00163125 prot_P60129 [chloroplast] + 0.00139477 prot_P61839 [chloroplast] + 0.00161446 prot_P62095 [chloroplast] + 0.00152104 prot_P62100 [chloroplast] + 0.00138054 prot_P62109 [chloroplast] + 0.00172321 prot_P62113 [chloroplast] -> O2, oxygen [chloroplast] + 4 H+, proton [thylakoidLumen] + 2 Plastoquinol-9 [chloroplast]
   Genes: ATTanz_1_CG10360 and ATTanz_1_CG10430 and ATTanz_1_CG11160 and ATTanz_1_CG11450 and ATTanz_1_1G15490 and ATTanz_1_1G42390 and ATTanz_1_1G59910 and ATTanz_1_1G70640 and ATTanz_1_2G14190 and ATTanz_1_2G29960 and ATTanz_1_3G30260 and ATTanz_1_4G28350 and ATTanz_1_5G66040 and AtCg00070 and AtCg00080 and AtCg00220 and AtCg00270 and AtCg00300 and AtCg00550 and AtCg00560 and AtCg00570 and AtCg00580 and AtCg00690 and AtCg00700

3268. photosystem II (PSII_h_EXP_3880), EC 1.10.3.9
   2 H2O, water [chloroplast] + 4 H+, proton [chloroplast] + 4 Photon [chloroplast] + 2 Plastoquinone-9 [chloroplast] + 0.00847227 prot_G00024 [chloroplast] + 0.00585607 prot_G00137 [chloroplast] + 0.00852701 prot_G00232 [chloroplast] + 0.0043989 prot_G00284 [chloroplast] + 0.00411388 prot_G00503 [chloroplast] + 0.00354605 prot_G00579 [chloroplast] + 0.0105973 prot_G00800 [chloroplast] + 0.00334461 prot_G00816 [chloroplast] + 0.00747528 prot_G01199 [chloroplast] + 0.0033811 prot_G01684 [chloroplast] + 0.0266649 prot_G01698 [chloroplast] + 0.0118793 prot_G01706 [chloroplast] + 0.0170967 prot_G01717 [chloroplast] + 0.0144323 prot_P56761 [chloroplast] + 0.00342562 prot_P56779 [chloroplast] + 0.00150243 prot_P56781 [chloroplast] + 0.0025454 prot_P56782 [chloroplast] + 0.00239724 prot_P56790 [chloroplast] + 0.00163125 prot_P60129 [chloroplast] + 0.00139477 prot_P61839 [chloroplast] + 0.00161446 prot_P62095 [chloroplast] + 0.00152104 prot_P62100 [chloroplast] + 0.00138054 prot_P62109 [chloroplast] + 0.00172321 prot_P62113 [chloroplast] -> O2, oxygen [chloroplast] + 4 H+, proton [thylakoidLumen] + 2 Plastoquinol-9 [chloroplast]
   Genes: ATTanz_1_CG10190 and ATTanz_1_CG10540 and ATTanz_1_CG11150 and ATTanz_1_CG11570 and ATTanz_1_1G15490 and ATTanz_1_1G42390 and ATTanz_1_1G59910 and ATTanz_1_1G70640 and ATTanz_1_2G14190 and ATTanz_1_2G29960 and ATTanz_1_3G30260 and ATTanz_1_3G46540 and ATTanz_1_4G14150 and AtCg00070 and AtCg00080 and AtCg00220 and AtCg00270 and AtCg00300 and AtCg00550 and AtCg00560 and AtCg00570 and AtCg00580 and AtCg00690 and AtCg00700

3269. photosystem II (PSII_h_EXP_3881), EC 1.10.3.9
   2 H2O, water [chloroplast] + 4 H+, proton [chloroplast] + 4 Photon [chloroplast] + 2 Plastoquinone-9 [chloroplast] + 0.00847227 prot_G00024 [chloroplast] + 0.00585607 prot_G00137 [chloroplast] + 0.00852701 prot_G00232 [chloroplast] + 0.0043989 prot_G00284 [chloroplast] + 0.00411388 prot_G00503 [chloroplast] + 0.00354605 prot_G00579 [chloroplast] + 0.0105973 prot_G00800 [chloroplast] + 0.00334461 prot_G00816 [chloroplast] + 0.00747528 prot_G01199 [chloroplast] + 0.0118793 prot_G01575 [chloroplast] + 0.0033811 prot_G01722 [chloroplast] + 0.0170967 prot_G01731 [chloroplast] + 0.014829 prot_G01779 [chloroplast] + 0.0144323 prot_P56761 [chloroplast] + 0.00342562 prot_P56779 [chloroplast] + 0.00150243 prot_P56781 [chloroplast] + 0.0025454 prot_P56782 [chloroplast] + 0.00239724 prot_P56790 [chloroplast] + 0.00163125 prot_P60129 [chloroplast] + 0.00139477 prot_P61839 [chloroplast] + 0.00161446 prot_P62095 [chloroplast] + 0.00152104 prot_P62100 [chloroplast] + 0.00138054 prot_P62109 [chloroplast] + 0.00172321 prot_P62113 [chloroplast] -> O2, oxygen [chloroplast] + 4 H+, proton [thylakoidLumen] + 2 Plastoquinol-9 [chloroplast]
   Genes: ATTanz_1_CG10110 and ATTanz_1_CG10430 and ATTanz_1_CG11450 and ATTanz_1_CG11460 and ATTanz_1_1G15490 and ATTanz_1_1G42390 and ATTanz_1_1G59910 and ATTanz_1_1G70640 and ATTanz_1_2G14190 and ATTanz_1_2G29960 and ATTanz_1_3G30260 and ATTanz_1_3G46540 and ATTanz_1_4G14150 and AtCg00070 and AtCg00080 and AtCg00220 and AtCg00270 and AtCg00300 and AtCg00550 and AtCg00560 and AtCg00570 and AtCg00580 and AtCg00690 and AtCg00700

3270. photosystem II (PSII_h_EXP_3882), EC 1.10.3.9
   2 H2O, water [chloroplast] + 4 H+, proton [chloroplast] + 4 Photon [chloroplast] + 2 Plastoquinone-9 [chloroplast] + 0.00847227 prot_G00024 [chloroplast] + 0.00585607 prot_G00137 [chloroplast] + 0.00852701 prot_G00232 [chloroplast] + 0.0043989 prot_G00284 [chloroplast] + 0.00411388 prot_G00503 [chloroplast] + 0.00354605 prot_G00579 [chloroplast] + 0.0105973 prot_G00800 [chloroplast] + 0.00334461 prot_G00816 [chloroplast] + 0.00747528 prot_G01199 [chloroplast] + 0.0170967 prot_G01673 [chloroplast] + 0.0033811 prot_G01684 [chloroplast] + 0.0266649 prot_G01696 [chloroplast] + 0.0118793 prot_G01726 [chloroplast] + 0.0144323 prot_P56761 [chloroplast] + 0.00342562 prot_P56779 [chloroplast] + 0.00150243 prot_P56781 [chloroplast] + 0.0025454 prot_P56782 [chloroplast] + 0.00239724 prot_P56790 [chloroplast] + 0.00163125 prot_P60129 [chloroplast] + 0.00139477 prot_P61839 [chloroplast] + 0.00161446 prot_P62095 [chloroplast] + 0.00152104 prot_P62100 [chloroplast] + 0.00138054 prot_P62109 [chloroplast] + 0.00172321 prot_P62113 [chloroplast] -> O2, oxygen [chloroplast] + 4 H+, proton [thylakoidLumen] + 2 Plastoquinol-9 [chloroplast]
   Genes: ATTanz_1_CG10040 and ATTanz_1_CG10590 and ATTanz_1_CG11250 and ATTanz_1_CG11570 and ATTanz_1_1G15490 and ATTanz_1_1G42390 and ATTanz_1_1G59910 and ATTanz_1_1G70640 and ATTanz_1_2G14190 and ATTanz_1_2G29960 and ATTanz_1_3G30260 and ATTanz_1_3G46540 and ATTanz_1_4G14150 and AtCg00070 and AtCg00080 and AtCg00220 and AtCg00270 and AtCg00300 and AtCg00550 and AtCg00560 and AtCg00570 and AtCg00580 and AtCg00690 and AtCg00700

3271. photosystem II (PSII_h_EXP_3883), EC 1.10.3.9
   2 H2O, water [chloroplast] + 4 H+, proton [chloroplast] + 4 Photon [chloroplast] + 2 Plastoquinone-9 [chloroplast] + 0.00847227 prot_G00024 [chloroplast] + 0.00585607 prot_G00137 [chloroplast] + 0.00852701 prot_G00232 [chloroplast] + 0.0043989 prot_G00284 [chloroplast] + 0.00411388 prot_G00503 [chloroplast] + 0.00354605 prot_G00579 [chloroplast] + 0.0105973 prot_G00800 [chloroplast] + 0.00334461 prot_G00816 [chloroplast] + 0.00747528 prot_G01199 [chloroplast] + 0.0266649 prot_G01619 [chloroplast] + 0.0033811 prot_G01722 [chloroplast] + 0.0118793 prot_G01726 [chloroplast] + 0.0170967 prot_G01731 [chloroplast] + 0.0144323 prot_P56761 [chloroplast] + 0.00342562 prot_P56779 [chloroplast] + 0.00150243 prot_P56781 [chloroplast] + 0.0025454 prot_P56782 [chloroplast] + 0.00239724 prot_P56790 [chloroplast] + 0.00163125 prot_P60129 [chloroplast] + 0.00139477 prot_P61839 [chloroplast] + 0.00161446 prot_P62095 [chloroplast] + 0.00152104 prot_P62100 [chloroplast] + 0.00138054 prot_P62109 [chloroplast] + 0.00172321 prot_P62113 [chloroplast] -> O2, oxygen [chloroplast] + 4 H+, proton [thylakoidLumen] + 2 Plastoquinol-9 [chloroplast]
   Genes: ATTanz_1_CG10040 and ATTanz_1_CG10500 and ATTanz_1_CG11450 and ATTanz_1_CG11460 and ATTanz_1_1G15490 and ATTanz_1_1G42390 and ATTanz_1_1G59910 and ATTanz_1_1G70640 and ATTanz_1_2G14190 and ATTanz_1_2G29960 and ATTanz_1_3G30260 and ATTanz_1_3G46540 and ATTanz_1_4G14150 and AtCg00070 and AtCg00080 and AtCg00220 and AtCg00270 and AtCg00300 and AtCg00550 and AtCg00560 and AtCg00570 and AtCg00580 and AtCg00690 and AtCg00700

3272. photosystem II (PSII_h_EXP_3884), EC 1.10.3.9
   2 H2O, water [chloroplast] + 4 H+, proton [chloroplast] + 4 Photon [chloroplast] + 2 Plastoquinone-9 [chloroplast] + 0.00847227 prot_G00024 [chloroplast] + 0.00585607 prot_G00137 [chloroplast] + 0.00852701 prot_G00232 [chloroplast] + 0.0043989 prot_G00284 [chloroplast] + 0.00411388 prot_G00503 [chloroplast] + 0.00354605 prot_G00579 [chloroplast] + 0.0105973 prot_G00800 [chloroplast] + 0.00334461 prot_G00816 [chloroplast] + 0.00747528 prot_G01199 [chloroplast] + 0.0106965 prot_G01588 [chloroplast] + 0.0033811 prot_G01636 [chloroplast] + 0.0266649 prot_G01696 [chloroplast] + 0.0170967 prot_G01731 [chloroplast] + 0.0144323 prot_P56761 [chloroplast] + 0.00342562 prot_P56779 [chloroplast] + 0.00150243 prot_P56781 [chloroplast] + 0.0025454 prot_P56782 [chloroplast] + 0.00239724 prot_P56790 [chloroplast] + 0.00163125 prot_P60129 [chloroplast] + 0.00139477 prot_P61839 [chloroplast] + 0.00161446 prot_P62095 [chloroplast] + 0.00152104 prot_P62100 [chloroplast] + 0.00138054 prot_P62109 [chloroplast] + 0.00172321 prot_P62113 [chloroplast] -> O2, oxygen [chloroplast] + 4 H+, proton [thylakoidLumen] + 2 Plastoquinol-9 [chloroplast]
   Genes: ATTanz_1_CG10360 and ATTanz_1_CG10590 and ATTanz_1_CG11040 and ATTanz_1_CG11450 and ATTanz_1_1G15490 and ATTanz_1_1G42390 and ATTanz_1_1G59910 and ATTanz_1_1G70640 and ATTanz_1_2G14190 and ATTanz_1_2G29960 and ATTanz_1_3G30260 and ATTanz_1_3G46540 and ATTanz_1_4G14150 and AtCg00070 and AtCg00080 and AtCg00220 and AtCg00270 and AtCg00300 and AtCg00550 and AtCg00560 and AtCg00570 and AtCg00580 and AtCg00690 and AtCg00700

3273. photosystem II (PSII_h_EXP_3885), EC 1.10.3.9
   2 H2O, water [chloroplast] + 4 H+, proton [chloroplast] + 4 Photon [chloroplast] + 2 Plastoquinone-9 [chloroplast] + 0.00847227 prot_G00024 [chloroplast] + 0.00585607 prot_G00137 [chloroplast] + 0.00852701 prot_G00232 [chloroplast] + 0.0043989 prot_G00284 [chloroplast] + 0.00411388 prot_G00503 [chloroplast] + 0.00354605 prot_G00579 [chloroplast] + 0.0105973 prot_G00800 [chloroplast] + 0.00334461 prot_G00816 [chloroplast] + 0.00747528 prot_G01199 [chloroplast] + 0.0106965 prot_G01588 [chloroplast] + 0.0170967 prot_G01601 [chloroplast] + 0.0266649 prot_G01696 [chloroplast] + 0.0033811 prot_G01722 [chloroplast] + 0.0144323 prot_P56761 [chloroplast] + 0.00342562 prot_P56779 [chloroplast] + 0.00150243 prot_P56781 [chloroplast] + 0.0025454 prot_P56782 [chloroplast] + 0.00239724 prot_P56790 [chloroplast] + 0.00163125 prot_P60129 [chloroplast] + 0.00139477 prot_P61839 [chloroplast] + 0.00161446 prot_P62095 [chloroplast] + 0.00152104 prot_P62100 [chloroplast] + 0.00138054 prot_P62109 [chloroplast] + 0.00172321 prot_P62113 [chloroplast] -> O2, oxygen [chloroplast] + 4 H+, proton [thylakoidLumen] + 2 Plastoquinol-9 [chloroplast]
   Genes: ATTanz_1_CG10360 and ATTanz_1_CG10590 and ATTanz_1_CG11030 and ATTanz_1_CG11460 and ATTanz_1_1G15490 and ATTanz_1_1G42390 and ATTanz_1_1G59910 and ATTanz_1_1G70640 and ATTanz_1_2G14190 and ATTanz_1_2G29960 and ATTanz_1_3G30260 and ATTanz_1_3G46540 and ATTanz_1_4G14150 and AtCg00070 and AtCg00080 and AtCg00220 and AtCg00270 and AtCg00300 and AtCg00550 and AtCg00560 and AtCg00570 and AtCg00580 and AtCg00690 and AtCg00700

3274. photosystem II (PSII_h_EXP_3886), EC 1.10.3.9
   2 H2O, water [chloroplast] + 4 H+, proton [chloroplast] + 4 Photon [chloroplast] + 2 Plastoquinone-9 [chloroplast] + 0.00847227 prot_G00024 [chloroplast] + 0.00585607 prot_G00137 [chloroplast] + 0.00852701 prot_G00232 [chloroplast] + 0.0043989 prot_G00284 [chloroplast] + 0.00411388 prot_G00503 [chloroplast] + 0.00354605 prot_G00579 [chloroplast] + 0.0105973 prot_G00800 [chloroplast] + 0.00334461 prot_G00816 [chloroplast] + 0.00747528 prot_G01199 [chloroplast] + 0.0118793 prot_G01589 [chloroplast] + 0.0170967 prot_G01601 [chloroplast] + 0.0033811 prot_G01684 [chloroplast] + 0.0266649 prot_G01698 [chloroplast] + 0.0144323 prot_P56761 [chloroplast] + 0.00342562 prot_P56779 [chloroplast] + 0.00150243 prot_P56781 [chloroplast] + 0.0025454 prot_P56782 [chloroplast] + 0.00239724 prot_P56790 [chloroplast] + 0.00163125 prot_P60129 [chloroplast] + 0.00139477 prot_P61839 [chloroplast] + 0.00161446 prot_P62095 [chloroplast] + 0.00152104 prot_P62100 [chloroplast] + 0.00138054 prot_P62109 [chloroplast] + 0.00172321 prot_P62113 [chloroplast] -> O2, oxygen [chloroplast] + 4 H+, proton [thylakoidLumen] + 2 Plastoquinol-9 [chloroplast]
   Genes: ATTanz_1_CG10300 and ATTanz_1_CG10540 and ATTanz_1_CG11030 and ATTanz_1_CG11570 and ATTanz_1_1G15490 and ATTanz_1_1G42390 and ATTanz_1_1G59910 and ATTanz_1_1G70640 and ATTanz_1_2G14190 and ATTanz_1_2G29960 and ATTanz_1_3G30260 and ATTanz_1_3G46540 and ATTanz_1_4G14150 and AtCg00070 and AtCg00080 and AtCg00220 and AtCg00270 and AtCg00300 and AtCg00550 and AtCg00560 and AtCg00570 and AtCg00580 and AtCg00690 and AtCg00700

3275. photosystem II (PSII_h_EXP_3887), EC 1.10.3.9
   2 H2O, water [chloroplast] + 4 H+, proton [chloroplast] + 4 Photon [chloroplast] + 2 Plastoquinone-9 [chloroplast] + 0.00847227 prot_G00024 [chloroplast] + 0.00585607 prot_G00137 [chloroplast] + 0.00852701 prot_G00232 [chloroplast] + 0.0043989 prot_G00284 [chloroplast] + 0.00411388 prot_G00503 [chloroplast] + 0.00354605 prot_G00579 [chloroplast] + 0.0105973 prot_G00800 [chloroplast] + 0.00334461 prot_G00816 [chloroplast] + 0.00747528 prot_G01199 [chloroplast] + 0.0118793 prot_G01589 [chloroplast] + 0.0033811 prot_G01765 [chloroplast] + 0.0167511 prot_G01767 [chloroplast] + 0.014829 prot_G01779 [chloroplast] + 0.0144323 prot_P56761 [chloroplast] + 0.00342562 prot_P56779 [chloroplast] + 0.00150243 prot_P56781 [chloroplast] + 0.0025454 prot_P56782 [chloroplast] + 0.00239724 prot_P56790 [chloroplast] + 0.00163125 prot_P60129 [chloroplast] + 0.00139477 prot_P61839 [chloroplast] + 0.00161446 prot_P62095 [chloroplast] + 0.00152104 prot_P62100 [chloroplast] + 0.00138054 prot_P62109 [chloroplast] + 0.00172321 prot_P62113 [chloroplast] -> O2, oxygen [chloroplast] + 4 H+, proton [thylakoidLumen] + 2 Plastoquinol-9 [chloroplast]
   Genes: ATTanz_1_CG10300 and ATTanz_1_CG10430 and ATTanz_1_CG11350 and ATTanz_1_CG11360 and ATTanz_1_1G15490 and ATTanz_1_1G42390 and ATTanz_1_1G59910 and ATTanz_1_1G70640 and ATTanz_1_2G14190 and ATTanz_1_2G29960 and ATTanz_1_3G30260 and ATTanz_1_3G46540 and ATTanz_1_4G14150 and AtCg00070 and AtCg00080 and AtCg00220 and AtCg00270 and AtCg00300 and AtCg00550 and AtCg00560 and AtCg00570 and AtCg00580 and AtCg00690 and AtCg00700

3276. photosystem II (PSII_h_EXP_3888), EC 1.10.3.9
   2 H2O, water [chloroplast] + 4 H+, proton [chloroplast] + 4 Photon [chloroplast] + 2 Plastoquinone-9 [chloroplast] + 0.00847227 prot_G00024 [chloroplast] + 0.00585607 prot_G00137 [chloroplast] + 0.00852701 prot_G00232 [chloroplast] + 0.0043989 prot_G00284 [chloroplast] + 0.00411388 prot_G00503 [chloroplast] + 0.00354605 prot_G00579 [chloroplast] + 0.0105973 prot_G00800 [chloroplast] + 0.00334461 prot_G00816 [chloroplast] + 0.00747528 prot_G01199 [chloroplast] + 0.0118793 prot_G01589 [chloroplast] + 0.0033811 prot_G01664 [chloroplast] + 0.0170967 prot_G01731 [chloroplast] + 0.014829 prot_G01779 [chloroplast] + 0.0144323 prot_P56761 [chloroplast] + 0.00342562 prot_P56779 [chloroplast] + 0.00150243 prot_P56781 [chloroplast] + 0.0025454 prot_P56782 [chloroplast] + 0.00239724 prot_P56790 [chloroplast] + 0.00163125 prot_P60129 [chloroplast] + 0.00139477 prot_P61839 [chloroplast] + 0.00161446 prot_P62095 [chloroplast] + 0.00152104 prot_P62100 [chloroplast] + 0.00138054 prot_P62109 [chloroplast] + 0.00172321 prot_P62113 [chloroplast] -> O2, oxygen [chloroplast] + 4 H+, proton [thylakoidLumen] + 2 Plastoquinol-9 [chloroplast]
   Genes: ATTanz_1_CG10300 and ATTanz_1_CG10430 and ATTanz_1_CG11260 and ATTanz_1_CG11450 and ATTanz_1_1G15490 and ATTanz_1_1G42390 and ATTanz_1_1G59910 and ATTanz_1_1G70640 and ATTanz_1_2G14190 and ATTanz_1_2G29960 and ATTanz_1_3G30260 and ATTanz_1_3G46540 and ATTanz_1_4G14150 and AtCg00070 and AtCg00080 and AtCg00220 and AtCg00270 and AtCg00300 and AtCg00550 and AtCg00560 and AtCg00570 and AtCg00580 and AtCg00690 and AtCg00700